1177117.3 (emmamglass/ProbioticsAndWomensHealth): Methane metabolism
Organism: Vreelandella stevensii S18214
8 reactions and 9 genes.
The model file names no subsystems; reactions are grouped by the subsystem or pathway that their identifiers have in BiGG, VMH, KEGG or MetaCyc, so a group may be only a fragment of its pathway.
The model names genes by KEGG entries, such as mig:Metig_1379. These are probably homologs, not this organism's own genes.

reaction | equation | compartment | EC | gene rule | PMID
rxn33380_c: carbon-monoxide,water:ferredoxin oxidoreductase | Reducedferredoxin + CO2 + 3 H+ ⇌ CO + Oxidizedferredoxin + H2O | cytosol | 1.2.7.4 | mig:Metig_1379 | -
rxn15964_c: 5,10-methylenetetrahydromethanopterin:glycine hydroxymethyltransferase | H4MPT + L-Serine ⇌ 5,10-Methylenetetrahydromethanopterin + H2O + Glycine | cytosol | 2.1.2.-, 2.1.2.1 | hhh:CLM76_18145 or aji:C0Z10_10315 | -
rxn31335_c: Fructose-Bisphosphate Aldolase, Putative | Glycerone-phosphate + Glyceraldehyde3-phosphate ⇌ D-fructose-1,6-bisphosphate | cytosol | 4.1.2.13 | hhh:CLM76_05130 | -
rxn34257_c: Phosphofructokinase | ATP + D-fructose-6-phosphate ⇌ ADP + H+ + D-fructose-1,6-bisphosphate | cytosol | 2.7.1.11 | hhh:CLM76_15865 | -
rxn38970_c: RXN-2962 | S-(Hydroxymethyl)glutathione + NAD ⇌ NADH + H+ + S-Formylglutathione | cytosol | 1.-.-.-, 1.1.1.284 | hhh:CLM76_01405 | -
rxn38706_c: S-FORMYLGLUTATHIONE-HYDROLASE-RXN | S-Formylglutathione + H2O ⇌ GSH + Formate + H+ | cytosol | 3.1.2.12 | hhh:CLM76_01400 | -
rxn33750_c: Formate dehydrogenase (NADP+) | NADP + Formate → NADPH + CO2 | cytosol | 1.17.1.10, 1.2.1.43 | dalk:DSCA_31580 | -
rxn16238_c: L-glutamate:coenzyme gamma-F420-2 (ADP-forming) | Coenzyme F420 + ATP + L-Glutamate → 5-O-({[(2S)-1-{[(1S)-1-carboxylato-4-{[(1S)-1-carboxylato-4-{[(1S)-1,3-dicarboxylatopropyl]amino}-4-oxobutyl]amino}-4-oxobutyl]amino}-1-oxopropan-2-yl]oxy}phosphinato)-1-deoxy-1-(8-hydroxy-2,4-dioxo-2H-pyrimido[4,5-b]quinolin-3-id-10(4H)-yl)-D-ribitol + ADP + Phosphate + H+ | cytosol | 6.3.2.32 | mma:MM_2347 | -

Genes: mig:Metig_1379, hhh:CLM76_18145, aji:C0Z10_10315, dalk:DSCA_31580, hhh:CLM76_05130, hhh:CLM76_01400, hhh:CLM76_15865, hhh:CLM76_01405, mma:MM_2347